De Novo Triacylglycerol Biosynthesis TG(21:0/12:0/i-12:0) (SMP0035319, PW036221)

Organism: Homo sapiens
Category: Metabolic

Reactions and transport
1. NADH + Dihydroxyacetone phosphate + Hydrogen Ion => NAD + Glycerol 3-phosphate; enzyme: Glycerol-3-phosphate dehydrogenase [NAD(+)], cytoplasmic (GPD1)
2. Heneicosanoyl-CoA + Glycerol 3-phosphate => Coenzyme A + LPA(21:0/0:0); enzyme: Glycerol-3-phosphate acyltransferase 1, mitochondrial (GPAM)
3. LPA(21:0/0:0) + Lauroyl-CoA => Coenzyme A + PA(21:0/12:0); enzyme: 1-acyl-sn-glycerol-3-phosphate acyltransferase alpha (AGPAT1)
4. Water + PA(21:0/12:0) => DG(21:0/12:0/0:0) + Phosphate; enzyme: Phosphatidate phosphatase LPIN1 (LPIN1)
5. DG(21:0/12:0/0:0) + Isododecanoyl-CoA => Coenzyme A + TG(21:0/12:0/i-12:0); enzyme: Diacylglycerol O-acyltransferase 1 (DGAT1)

Linked pathways
Glycolysis via Dihydroxyacetone phosphate

Proteins
Glycerol-3-phosphate acyltransferase 1, mitochondrial (GPAM, Q9HCL2); Glycerol-3-phosphate dehydrogenase [NAD(+)], cytoplasmic (GPD1, P21695); 1-acyl-sn-glycerol-3-phosphate acyltransferase alpha (AGPAT1, Q99943); Diacylglycerol O-acyltransferase 1 (DGAT1, O75907); Phosphatidate phosphatase LPIN1 (LPIN1, Q14693)

Metabolites
Coenzyme A; DG(21:0/12:0/0:0); Dihydroxyacetone phosphate; Glycerol 3-phosphate; Heneicosanoyl-CoA; Hydrogen Ion; Isododecanoyl-CoA; LPA(21:0/0:0); Lauroyl-CoA; NAD; NADH; PA(21:0/12:0); Phosphate; TG(21:0/12:0/i-12:0); Water

Description
A triglyceride (TG, triacylglycerol, TAG, or triacylglyceride) is an ester derived from glycerol and three fatty acids. Triglycerides are the main constituents of body fat in humans and other animals, as well as vegetable fat. They are also present in the blood to enable the bidirectional transference of adipose fat and blood glucose from the liver, and are a major component of human skin oils. (Wikipedia) De novo biosynthesis of triglycerides is also known as the phosphatidic acid pathway, and it is mainly associated with the liver and adipose tissue. All membrane-localized enzymes are coloured dark green in the image. First, dihydroxyacetone phosphate (or glycerone phosphate) from glycolysis is used by the cytosolic enzyme glycerol-3-phosphate dehydrogenase [NAD(+)] to synthesize sn-glycerol 3-phosphate. Second, the mitochondrial outer membrane enzyme glycerol-3-phosphate acyltransferase esterifies an acyl-group to the sn-1 position of sn-glycerol 3-phosphate to form 1-acyl-sn-glycerol 3-phosphate (lysophosphatidic acid or LPA). The next three steps are localized to the endoplasmic reticulum membrane. The enzyme 1-acyl-sn-glycerol-3-phosphate acyltransferase converts LPA into phosphatidic acid (1,2-diacyl-sn-glycerol 3-phosphate) by esterifying an acyl-group to the sn-2 position of the glycerol backbone. Next, magnesium-dependent phosphatidate phosphatase catalyzes the conversion of phosphatidic acid into diacylglycerol. Last, the enzyme diacylglycerol O-acyltransferase synthesizes triacylglycerol from diacylglycerol and a fatty acyl-CoA.

References
PMID 18238778, PMID 21873652, PMID 16214399, PMID 8944226, PMID 24549054, PMID 7772607, PMID 14702039, PMID 17974005